AGORA2 Escherichia coli KTE232: Purine catabolism
Organism: Escherichia coli KTE232
17 reactions and 25 genes.

reaction | equation | compartment | EC | gene rule | PMID
5aizc decarboxylase | 5-amino-1-(5-phospho-D-ribosyl)imidazole-4-carboxylate + H+ => 5-amino-1-(5-phospho-D-ribosyl)imidazole + CO2 | cytosol | 4.1.1.21 | (WGQ_RS18895 and WGQ_RS18900) or WGQ_RS18900 or WGQ_RS18895 | -
5-Hydroxyisourate amidohydrolase | 5-Hydroxyisourate + H2O <=> 5-Hydroxy-2-oxo-4-ureido-2,5-dihydro-1H-imidazole-5-carboxylate + H+ | cytosol | - | WGQ_RS16400 or WP_000126538.1 | -
Adenosine Deaminase | Adenosine + H2O + H+ => Inosine + Ammonium | cytosol | 3.5.4.4 | WP_000567490.1 or WGQ_RS13705 | -
Purine-Nucleoside Phosphorylase (Inosine) | Inosine + phosphate <=> Hypoxanthine + alpha-D-Ribose 1-phosphate | cytosol | 2.4.2.1, 2.4.2.15 | WGQ_RS21990 or WGQ_RS09675 or (WP_000224879.1 or WP_000084573.1) | -
Purine-Nucleoside Phosphorylase (Deoxyinosine) | Deoxyinosine + phosphate <=> 2-Deoxy-D-ribose 1-phosphate + Hypoxanthine | cytosol | 2.4.2.1, 2.4.2.4 | WGQ_RS21990 or WGQ_RS09675 or (WP_000084573.1 or WP_000224879.1) | -
Purine-Nucleoside Phosphorylase (Deoxyadenosine) | 2-deoxyadenosine + phosphate <=> 2-Deoxy-D-ribose 1-phosphate + Adenine | cytosol | 2.4.2.1 | WGQ_RS21990 or WGQ_RS09675 or (WP_000084573.1 or WP_000224879.1) | -
Purine-Nucleoside Phosphorylase (Deoxyguanosine) | Deoxyguanosine + phosphate <=> 2-Deoxy-D-ribose 1-phosphate + Guanine | cytosol | 2.4.2.1, 2.4.2.4 | WGQ_RS21990 or WGQ_RS09675 or (WP_000224879.1 or WP_000084573.1) | -
Guanine Deaminase | Guanine + H2O + H+ => Ammonium + Xanthine | cytosol | 3.5.4.3 | (WP_001544068.1 or WGQ_RS07410) or (WGQ_RS13705 or WP_000567490.1) | -
Xanthine phosphoribosyltransferase, reversible | Diphosphate + Xanthosine 5-phosphate <=> 5-Phospho-alpha-D-ribose 1-diphosphate + Xanthine | cytosol | 2.4.2.22, 2.4.2.8 | WGQ_RS21255 or WGQ_RS20620 or WP_001291990.1 | -
Xanthine:NAD+ Oxidoreductase | H2O + NAD+ + Xanthine => H+ + NADH + Urate | cytosol | 1.17.1.4 | WGQ_RS19975 or (WGQ_RS07485 and WGQ_RS07490 and WGQ_RS07495) | -
Purine-Nucleoside Phosphorylase (Guanosine) | Guanosine + phosphate <=> Guanine + alpha-D-Ribose 1-phosphate | cytosol | 2.4.2.1, 2.4.2.15 | WGQ_RS21990 or WGQ_RS09675 or (WP_000084573.1 or WP_000224879.1) | -
Purine nucleoside:orthophosphate ribosyltransferase | Nebularine + phosphate <=> Purine + alpha-D-Ribose 1-phosphate | cytosol | - | WP_000084573.1 or WP_000224879.1 | -
adenosine hydrolase | Adenosine + H2O => Adenine + D-ribose | cytosol | 3.2.2.8 | WGQ_RS21720 or WGQ_RS10800 | -
allantoinase | Allantoin + H2O => allantoate + H+ | cytosol | 3.5.2.5 | WGQ_RS18950 | -
5-Nucleotidase (IMP) | H2O + IMP => Inosine + phosphate | cytosol | 3.1.3.5, 3.1.3.99 | WGQ_RS19075 | -
ureidoglycolate dehydrogenase | NAD+ + (-)-Ureidoglycolate => H+ + NADH + Oxalureate | cytosol | 1.1.1.154 | (WP_001408509.1 or WGQ_RS18925) or (WP_001408509.1 or WGQ_RS18925) | -
(S)-urdglyc[c]:nad[c]P+ oxidoreductase | NADP+ + (-)-Ureidoglycolate <=> H+ + NADPH + Oxalureate | cytosol | 1.1.1.154 | (WGQ_RS18925 or WP_001408509.1) or (WP_001408509.1 or WGQ_RS18925) | -